AGORA2 Bacillus cereus VD148: Drug metabolism
Organism: Bacillus cereus VD148
8 reactions and 9 genes.

1. 5-aminosalicylic acid acetylation (AC5ASAc)
   5-Aminosalicylic Acid (Mesalamine) + Acetyl-CoA → N-Acetyl-5-Aminosalicylic Acid + Coenzyme A  (cytosol)
   Genes: 1053237.3.2092_48.peg or 1053237.3.2829_48.peg

2. Glycerone Phosphate Phosphohydrolase (Fostamatinib) (ALKP_R788e)
   O2 [extracellular space] + R788 (Fostamatinib) [extracellular space] → Carbon dioxide [extracellular space] + proton [cytosol] + hydrogenphosphate [cytosol] + R406 [extracellular space]
   Genes: 1053237.3.1184.peg or 1053237.3.2538.peg

3. Chloramphenicol Microbiota nitroreduction (CAP_NR)
   Chloramphenicol + proton + Nicotinamide adenine dinucleotide phosphate - reduced ⇌ Water + Nicotinamide adenine dinucleotide phosphate + Nitrosochloramphenicol  (cytosol)
   Genes: 1053237.3.2252.peg or 1053237.3.2501.peg

4. Clonazepam Microbiota nitroreduction (CZP_NR)
   Clonazepam + 3 proton + 3 Nicotinamide adenine dinucleotide phosphate - reduced ⇌ 7-Aminoclonazepam + 2 Water + 3 Nicotinamide adenine dinucleotide phosphate  (cytosol)
   Genes: 1053237.3.2252.peg or 1053237.3.2501.peg

5. Cytidine Deaminase (Gemcitabine) (DFDCYTDD)
   Gemcitabine + Water + proton → 2,2-Difluorodeoxyuridine + Ammonium  (cytosol)
   Genes: 1053237.3.1230.peg or 1053237.3.3778.peg

6. Cytosine Deaminase (5-Fluorocytosine) (FCSND)
   5-Fluorocytosine + Water + proton → 5-Fluorouracil + Ammonium  (cytosol)
   Genes: 1053237.3.1041.peg

7. 5-aminosalicylic acid acetylation (ISNZDAc)
   Acetyl-CoA + Isoniazid ⇌ N-Acetylisoniazid + Coenzyme A  (cytosol)
   Genes: 1053237.3.2092_48.peg or 1053237.3.2829_48.peg

8. Nitrazepam Microbiota nitroreduction (NZP_NR)
   3 proton + 3 Nicotinamide adenine dinucleotide phosphate - reduced + Nitrazepam, Benzalin, Neozepam ⇌ 7-Amino Nitrozepam + 2 Water + 3 Nicotinamide adenine dinucleotide phosphate  (cytosol)
   Genes: 1053237.3.2252.peg or 1053237.3.2501.peg

Genes: 1053237.3.2092_48.peg, 1053237.3.2829_48.peg, 1053237.3.1184.peg, 1053237.3.2538.peg, 1053237.3.2252.peg, 1053237.3.2501.peg, 1053237.3.1230.peg, 1053237.3.3778.peg, 1053237.3.1041.peg